One subsystem of SRR9220374.asm1 (Gibbons-Lab/2021_microbiome_course_data), a genome-scale metabolic model of an organism or community that the file does not name: 3 reactions and 5 genes.
The model file names no subsystems; reactions are grouped by the subsystem or pathway that their identifiers have in BiGG, VMH, KEGG or MetaCyc, so a group may be only a fragment of its pathway.

1. Cellulose synthase  UDP forming
   H2O [cytosol] + 4 UDPglucose [cytosol] → Cellulose (n=4 repeating units) [periplasm] + 4 H+ [cytosol] + 4 UDP [cytosol]
   Genes: k141_13_14 and k141_13_16 and k141_13_17

2. Endo 1 4 D glucanase cellolose
   Cellulose (n=4 repeating units) + H2O → 2 Cellobiose  (periplasm)
   Genes: k141_13_15

3. Beta glucosidase  periplasmic
   Cellobiose + H2O → 2 D-Glucose  (periplasm)
   Genes: k141_42_100

Genes: k141_42_100, k141_13_15, k141_13_14, k141_13_16, k141_13_17

Subsystem: Cell Envelope Biosynthesis, Cellulose Metabolism